AGORA2 Bacteroides sp 3 1 40A: Pentose phosphate pathway
Organism: Bacteroides sp 3 1 40A
17 reactions and 22 genes.

1. Deoxyribokinase (DRBK), EC 2.7.1.15
   ATP + 2-deoxy-D-ribose → 2-deoxy-D-ribose 5-phosphate(2-) + ADP + proton  (cytosol)
   Genes: 469593.3.peg.149 or 469593.3.peg.3189
   Rhea 30874; KEGG R02750; MetaNetX MNXR97781

2. 2-Deoxy-D-ribose-5-phosphate acetaldehyde-lyase (DRPAr), EC 4.1.2.4
   2-deoxy-D-ribose 5-phosphate(2-) ⇌ Acetaldehyde + Glyceraldehyde 3-phosphate  (cytosol)
   Genes: 469593.3.peg.814
   MetaNetX MNXR50871

3. 2-dehydro-3-deoxy-D-gluconate-6-phosphate (EDA_R), EC 4.1.2.14
   2-Dehydro-3-deoxy-D-gluconate 6-phosphate ⇌ Glyceraldehyde 3-phosphate + Pyruvate  (cytosol)
   Genes: 469593.3.1506_1.peg
   MetaNetX MNXR55318

4. Transaldolase (TALA), EC 2.2.1.2
   Glyceraldehyde 3-phosphate + Sedoheptulose 7-phosphate ⇌ D-Erythrose 4-phosphate + D-Fructose 6-phosphate  (cytosol)
   Genes: 469593.3.1118_41.peg
   KEGG R01827; MetaNetX MNXR104715

5. Sedoheptulose 1,7-bisphosphate D-glyceraldehyde-3-phosphate-lyase (FBA3), EC 4.1.2.13
   Sedoheptulose 1,7-bisphosphate ⇌ Dihydroxyacetone phosphate + D-Erythrose 4-phosphate  (cytosol)
   Genes: 469593.3.peg.3088 or 469593.3.peg.3965 or 469593.3.peg.4701
   MetaNetX MNXR2186

6. Transketolase (TKT2), EC 2.2.1.1
   D-Erythrose 4-phosphate + D-xylulose 5-phosphate(2-) ⇌ D-Fructose 6-phosphate + Glyceraldehyde 3-phosphate  (cytosol)
   Genes: 469593.3.2376_42.peg or 469593.3.2869_44.peg or 469593.3.2870_43.peg
   KEGG R01830; MetaNetX MNXR104869

7. Transketolase (TKT1), EC 2.2.1.1
   alpha-D-Ribose 5-phosphate + D-xylulose 5-phosphate(2-) ⇌ Glyceraldehyde 3-phosphate + Sedoheptulose 7-phosphate  (cytosol)
   Genes: 469593.3.2376_42.peg or 469593.3.2869_44.peg or 469593.3.2870_43.peg
   MetaNetX MNXR104868

8. ATPSedoheptulose 7-phosphate 1-phosphotransferase (PFK_3), EC 2.7.1.11
   ATP + Sedoheptulose 7-phosphate → ADP + proton + Sedoheptulose 1,7-bisphosphate  (cytosol)
   Genes: 469593.3.peg.18 or 469593.3.peg.3084 or 469593.3.peg.4462 or 469593.3.peg.4504
   MetaNetX MNXR4174

9. glucose 6-phosphate dehydrogenase (G6PDH2)
   D-Glucose 6-phosphate + Nicotinamide adenine dinucleotide phosphate → 6-phospho-D-glucono-1,5-lactone + proton + Nicotinamide adenine dinucleotide phosphate - reduced  (cytosol)
   Genes: 469593.3.peg.4080

10. 6-Phosphogluconolactonase (PGL), EC 3.1.1.31
   6-phospho-D-glucono-1,5-lactone + Water → 6-Phospho-D-gluconate + proton  (cytosol)
   Genes: 469593.3.4081_31.peg
   Rhea 12559; KEGG R02035; MetaNetX MNXR102539

11. Phosphogluconate Dehydrogenase (GND), EC 1.1.1.351, 1.1.1.44
   6-Phospho-D-gluconate + Nicotinamide adenine dinucleotide phosphate → Carbon dioxide + Nicotinamide adenine dinucleotide phosphate - reduced + D-ribulose 5-phosphate(2-)  (cytosol)
   Genes: 469593.3.4079_18.peg
   Rhea 10119; KEGG R01528; MetaNetX MNXR100389

12. Ribulose 5-Phosphate 3-Epimerase (RPE), EC 5.1.3.1
   D-ribulose 5-phosphate(2-) ⇌ D-xylulose 5-phosphate(2-)  (cytosol)
   Genes: 469593.3.peg.3830
   KEGG R01529; MetaNetX MNXR104083

13. Ribokinase (RBK), EC 2.7.1.15
   ATP + D-ribose → ADP + proton + alpha-D-Ribose 5-phosphate  (cytosol)
   Genes: 469593.3.peg.149 or 469593.3.peg.3189
   MetaNetX MNXR103431

14. Phosphoribosylpyrophosphate Synthetase (PRPPS), EC 2.7.6.1
   ATP + alpha-D-Ribose 5-phosphate ⇌ AMP + proton + 5-Phospho-alpha-D-ribose 1-diphosphate  (cytosol)
   Genes: 469593.3.peg.1307
   MetaNetX MNXR103215

15. D-Ribulokinase (RBK_D), EC 2.7.1.47
   ATP + D-ribulose → ADP + proton + D-ribulose 5-phosphate(2-)  (cytosol)
   Genes: 469593.3.peg.2377

16. L-ribulokinase (L-ribulose) (RBK_L1), EC 2.7.1.16
   ATP + L-Ribulose → ADP + proton + L-Ribulose 5-phosphate  (cytosol)
   Genes: 469593.3.peg.2377
   MetaNetX MNXR5448

17. Xylulokinase (XYLK), EC 2.7.1.17
   ATP + D-xylulose → ADP + proton + D-xylulose 5-phosphate(2-)  (cytosol)
   Genes: 469593.3.peg.3561
   KEGG R01639; MetaNetX MNXR105255